Folate biosynthesis in Pirellula staleyi DSM 6068
Subsystem of KBase model GCF_000025185.1, a genome-scale metabolic model of Pirellula staleyi DSM 6068. It holds 13 reactions and 11 genes.
The model file names no subsystems; reactions are grouped by the subsystem or pathway that their identifiers have in BiGG, VMH, KEGG or MetaCyc, so a group may be only a fragment of its pathway.

reaction | equation | compartment | EC | gene rule | PMID
chorismate:L-glutamine aminotransferase | L-Glutamine + Chorismate <=> L-Glutamate + ADC | cytosol | 2.6.1.85 | (PSTA_RS13320 and PSTA_RS12965) or PSTA_RS12970 | -
7,8-dihydropteroate:L-glutamate ligase (ADP-forming) | ATP + L-Glutamate + Dihydropteroate => ADP + Phosphate + H+ + Dihydrofolate | cytosol | 6.3.2.12, 6.3.2.17 | PSTA_RS11740 | -
Tetrahydrofolate:L-glutamate gamma-ligase (ADP-forming) | ATP + L-Glutamate + Tetrahydrofolate => ADP + Phosphate + H+ + THF-L-glutamate | cytosol | 6.3.2.17 | PSTA_RS11740 | -
4-amino-4-deoxychorismate pyruvate-lyase | ADC => Pyruvate + H+ + ABEE | cytosol | 4.1.3.38 | - | -
2-amino-4-hydroxy-6-hydroxymethyl-7,8-dihydropteridine-diphosphate:4-aminobenzoate 2-amino-4-hydroxydihydropteridine-6-methenyltransferase | ABEE + 2-Amino-4-hydroxy-6-hydroxymethyl-7-8-dihydropteridinediphosphate => PPi + H+ + Dihydropteroate | cytosol | 2.5.1.15 | PSTA_RS08580 | -
2-amino-4-hydroxy-6-hydroxymethyl-7,8-dihydropteridine:4-aminobenzoate 2-amino-4-hydroxydihydropteridine-6-methenyltransferase | ABEE + 6-hydroxymethyl dihydropterin <=> H2O + Dihydropteroate | cytosol | 2.5.1.15 | PSTA_RS08580 | -
GTP 8,9-hydrolase | H2O + GTP => Formamidopyrimidine nucleoside triphosphate | cytosol | 3.5.4.16 | PSTA_RS11480 | -
formamidopyrimidine nucleoside triphosphate amidohydrolase | H2O + Formamidopyrimidine nucleoside triphosphate <=> Formate + H+ + 2,5-Diaminopyrimidine nucleoside triphosphate | cytosol | 3.5.4.16 | PSTA_RS11480 | -
2,5-Diaminopyrimidine nucleoside triphosphate mutase | 2,5-Diaminopyrimidine nucleoside triphosphate <=> 2,5-Diamino-6-(5'-triphosphoryl-3',4'-trihydroxy-2'-oxopentyl)- amino-4-oxopyrimidine | cytosol | 3.5.4.16 | PSTA_RS11480 | -
2-Amino-4-hydroxy-6-(erythro-1,2,3-trihydroxypropyl) dihydropteridine triphosphate hydrolase | 2,5-Diamino-6-(5'-triphosphoryl-3',4'-trihydroxy-2'-oxopentyl)- amino-4-oxopyrimidine => H2O + 7,8-Dihydroneopterin 3'-triphosphate | cytosol | 3.5.4.16 | PSTA_RS11480 | -
2-Amino-4-hydroxy-6-(erythro-1,2,3-trihydroxypropyl) dihydropteridine triphosphate phosphohydrolase (alkaline optimum) | 3 H2O + 7,8-Dihydroneopterin 3'-triphosphate => 3 Phosphate + 3 H+ + Dihydroneopterin | cytosol | 3.1.3.1 | PSTA_RS24985 and PSTA_RS05000 and PSTA_RS12285 and PSTA_RS15940 | -
2-amino-4-hydroxy-6-(D-erythro-1,2,3-trihydroxypropyl)-7,8-dihydropteridine glycolaldehyde-lyase | Dihydroneopterin => Glycolaldehyde + 6-hydroxymethyl dihydropterin | cytosol | 4.1.2.25 | - | -
ATP:2-amino-4-hydroxy-6-hydroxymethyl-7,8-dihydropteridine 6'-pyrophosphotransferase | ATP + 6-hydroxymethyl dihydropterin <=> AMP + H+ + 2-Amino-4-hydroxy-6-hydroxymethyl-7-8-dihydropteridinediphosphate | cytosol | 2.7.6.3 | PSTA_RS24120 | -

Genes: PSTA_RS08580, PSTA_RS11480, PSTA_RS24120, PSTA_RS24985, PSTA_RS05000, PSTA_RS12285, PSTA_RS15940, PSTA_RS13320, PSTA_RS12965, PSTA_RS12970, PSTA_RS11740